One subsystem of AGORA2 Helicobacter pylori SNT49, a genome-scale metabolic model of Helicobacter pylori SNT49, version 2.01: 7 reactions and 6 genes.
Reactions are grouped by the subsystem they have in other AGORA2 strains.

- 2-Deoxy-5-hydroxymethylcytidine-5-diphosphate + ATP <-> 2-Deoxy-5-hydroxymethylcytidine-5-triphosphate + ADP in the cytoplasm. ATP:2-deoxy-5-hydroxymethylcytidine-5-diphosphate phosphotransferase, encoded by WP_000813744.1.
- Cytidine + H2O + H+ -> Ammonium + Uridine in the cytoplasm. Cytidine Deaminase (EC 3.5.4.5), encoded by HPSNT_RS02885. Rhea 16072; KEGG R01878; MetaNetX MNXR97039.
- Deoxycytidine + H2O + H+ -> Deoxyuridine + Ammonium in the cytoplasm. Deoxycytidine Deaminase (EC 3.5.4.5), encoded by HPSNT_RS02885. Rhea 13436; KEGG R02485; MetaNetX MNXR97207.
- dUTP + H2O -> dUMP + H+ + Diphosphate in the cytoplasm. DUTP Diphosphatase (EC 3.6.1.-, 3.6.1.23, 3.6.1.9), encoded by WP_000694146.1 or HPSNT_RS04320. Rhea 10251; KEGG R02100; MetaNetX MNXR97822.
- dUMP + H2O -> Deoxyuridine + phosphate in the cytoplasm. 5-Nucleotidase (dUMP) (EC 3.1.3.5, 3.1.3.89), encoded by HPSNT_RS04645. Rhea 29358; KEGG R02102; MetaNetX MNXR102028.
- 5,6-dihydrouracil + NAD+ -> H+ + NADH + uracil in the cytoplasm. 5, 6-Dihydrouracil:NAD+ Oxidoreductase (EC 1.3.1.1), encoded by WP_000643495.1. MetaNetX MNXR5810.
- H+ + NADH + Thymine -> 5,6-dihydrothymine + NAD+ in the cytoplasm. 5, 6-Dihydrothymine:NAD+ Oxidoreductase (EC 1.3.1.1), encoded by WP_000643495.1. KEGG R01414; MetaNetX MNXR105323.

Subsystem: Pyrimidine catabolism